Nucleotide Metabolism in an organism or community that the file does not name
Subsystem of SRR9220076.asm1 (Gibbons-Lab/2021_microbiome_course_data), a genome-scale metabolic model of an organism or community that the file does not name. It holds 48 reactions and 19 genes.
The model file names no subsystems; reactions are grouped by the subsystem or pathway that their identifiers have in BiGG, VMH, KEGG or MetaCyc, so a group may be only a fragment of its pathway.

reaction | equation | compartment | EC | gene rule | PMID
Adenylate kinase (Inorganic triphosphate) | AMP + Inorganic triphosphate <-> ADP + Diphosphate | cytosol | 2.7.4.3 | k141_30_100 | -
Adenylate kinase (Inorganic triphosphate) | AMP + Inorganic triphosphate <-> ADP + Diphosphate | cytosol | - | k141_30_100 | -
ADPribose diphosphatase | ADPribose + H2O -> AMP + Alpha-D-Ribose 5-phosphate + 2 H+ | cytosol | - | k141_26_31 | -
NCAIR synthetase and NCAIR mutase | 5-amino-1-(5-phospho-D-ribosyl)imidazole + ATP + Bicarbonate -> 5-amino-1-(5-phospho-D-ribosyl)imidazole-4-carboxylate + ADP + H+ + Phosphate | cytosol | - | k141_242_31 and k141_242_32 | -
ATP pyridoxal 5'-phosphotransferase | ATP + Pyridoxamine -> ADP + Pyridoxamine 5'-phosphate + H+ | cytosol | - | k141_123_28 | -
Carbamate kinase | ATP + CO2 + Ammonium -> ADP + Carbamoyl phosphate + 2 H+ | cytosol | - | k141_89_11 | -
Aspartate carbamoyltransferase | L-Aspartate + Carbamoyl phosphate -> N-Carbamoyl-L-aspartate + H+ + Phosphate | cytosol | - | k141_167_26 | -
DTTP cytidine 5'-phosphotransferase | Cytidine + DTTP <-> CMP + DTDP + H+ | cytosol | - | k141_123_59 | -
CTP synthase  NH3 | ATP + Ammonium + UTP -> ADP + CTP + 2 H+ + Phosphate | cytosol | 6.3.4.2 | k141_247_2 | -
Cytidine kinase (ATP) | ATP + Cytidine -> ADP + CMP + H+ | cytosol | - | k141_123_59 | -
Cytidine kinase (GTP) | Cytidine + GTP -> CMP + GDP + H+ | cytosol | - | k141_123_59 | -
Cytidylate kinase (dCMP,dGTP) | Cytidine + DGTP <-> CMP + DGDP + H+ | cytosol | - | k141_123_59 | -
DATP cytidine 5'-phosphotransferase | Cytidine + DATP -> CMP + DADP + H+ | cytosol | - | k141_123_59 | -
DATP uridine 5'-phosphotransferase | DATP + Uridine -> DADP + UMP + H+ | cytosol | - | k141_123_59 | -
DCTP cytidine 5'-phosphotransferase | Cytidine + DCTP -> CMP + DCDP + H+ | cytosol | - | k141_123_59 | -
DGTP uridine 5'-phosphotransferase | DGTP + Uridine -> DGDP + UMP + H+ | cytosol | - | k141_123_59 | -
Dihydoorotic acid dehydrogenase NAD | (S)-Dihydroorotate + NAD+ -> H+ + NADH + Orotate | cytosol | - | k141_22_37 | -
Deoxyribokinase | ATP + Deoxyribose -> 2-Deoxy-D-ribose 5-phosphate + ADP + H+ | cytosol | - | k141_83_4 | -
DTTP uridine 5'-phosphotransferase | DTTP + Uridine -> DTDP + UMP + H+ | cytosol | - | k141_123_59 | -
DUTP cytidine 5'-phosphotransferase | Cytidine + DUTP -> CMP + DUDP + H+ | cytosol | - | k141_123_59 | -
DUTP diphosphatase | DUTP + H2O -> DUMP + Diphosphate + H+ | cytosol | - | k141_206_46 | -
5'-nucleotidase (dUMP) | DUMP + H2O -> Deoxyuridine + Phosphate | cytosol | - | k141_30_106 | -
Deoxyuridine phosphorylase | Deoxyuridine + Phosphate <-> 2-Deoxy-D-ribose 1-phosphate + Uracil | cytosol | - | k141_271_39 or k141_271_41 | -
Purine-nucleoside phosphorylase (Deoxyadenosine) | Deoxyadenosine + Phosphate <-> 2-Deoxy-D-ribose 1-phosphate + Adenine | cytosol | - | k141_271_41 | -
Purine-nucleoside phosphorylase (Deoxyguanosine) | Deoxyguanosine + Phosphate <-> 2-Deoxy-D-ribose 1-phosphate + Guanine | cytosol | - | k141_271_41 | -
Purine-nucleoside phosphorylase (Deoxyinosine) | Deoxyinosine + Phosphate <-> 2-Deoxy-D-ribose 1-phosphate + Hypoxanthine | cytosol | - | k141_271_41 | -
Purine-nucleoside phosphorylase (Inosine) | Inosine + Phosphate <-> Hypoxanthine + Alpha-D-Ribose 1-phosphate | cytosol | - | k141_271_41 | -
Purine-nucleoside phosphorylase (Adenosine) | Adenosine + Phosphate <-> Adenine + Alpha-D-Ribose 1-phosphate | cytosol | - | k141_271_41 | -
Purine-nucleoside phosphorylase (Xanthosine) | Phosphate + Xanthosine <-> Alpha-D-Ribose 1-phosphate + Xanthine | cytosol | - | k141_271_41 | -
Pyrimidine-nucleoside phosphorylase (cytosine) | Cytidine + Phosphate <-> Cytosine + Alpha-D-Ribose 1-phosphate | cytosol | - | k141_271_39 | -
DUTP uridine 5'-phosphotransferase | DUTP + Uridine -> DUDP + UMP + H+ | cytosol | - | k141_123_59 | -
Glutamyl-tRNA synthetase | ATP + L-Glutamate + TRNA (Glu) -> AMP + L-Glutamyl-tRNA(Glu) + Diphosphate | cytosol | - | k141_160_4 | -
5-Methylcytosine aminohydrolase | 5-Methylcytosine + H2O + H+ -> Ammonium + Thymine | cytosol | 3.5.4.1 | k141_209_62 | -
Nucleoside triphosphate pyrophosphorylase (ditp) | DITP(4-) + H2O -> DIMP C10H12N4O7P + Diphosphate + H+ | cytosol | - | k141_89_103 | -
Nucleoside triphosphate pyrophosphorylase (xtp) | H2O + XTP -> Diphosphate + Xanthosine 5'-phosphate + H+ | cytosol | - | k141_89_103 | -
Nucleoside triphosphate pyrophosphorylase (dgtp) | DGTP + H2O -> DGMP + Diphosphate + H+ | cytosol | - | k141_89_103 | -
Nucleoside triphosphate pyrophosphorylase (gtp) | GTP + H2O -> GMP + Diphosphate + H+ | cytosol | - | k141_89_103 | -
Nucleoside triphosphate pyrophosphorylase (utp) | H2O + UTP -> Diphosphate + UMP + H+ | cytosol | - | k141_89_103 | -
Nucleoside triphosphate pyrophosphorylase (itp) | H2O + ITP -> IMP + Diphosphate + H+ | cytosol | - | k141_89_103 | -
Purine-nucleoside phosphorylase (Guanosine) | Guanosine + Phosphate -> Guanine + Alpha-D-Ribose 1-phosphate | cytosol | - | k141_271_41 | -
Pyrimidine-nucleoside phosphorylase (uracil) | Phosphate + Uridine -> Alpha-D-Ribose 1-phosphate + Uracil | cytosol | - | k141_271_39 | -
UTP cytidine 5'-phosphotransferase | Cytidine + UTP -> CMP + UDP + H+ | cytosol | - | k141_123_59 | -
DCTP uridine 5'-phosphotransferase | DCTP + Uridine -> DCDP + UMP + H+ | cytosol | - | k141_123_59 | -
UTP uridine 5'-phosphotransferase | Uridine + UTP -> UDP + UMP + H+ | cytosol | - | k141_123_59 | -
Uridine kinase (ATP:Uridine) | ATP + Uridine -> ADP + UMP + H+ | cytosol | - | k141_123_59 | -
Uridine kinase (GTP:Uridine) | GTP + Uridine -> GDP + UMP + H+ | cytosol | - | k141_123_59 | -
Uridine kinase (ITP:Uridine) | ITP + Uridine -> IDP + UMP + H+ | cytosol | - | k141_123_59 | -
ITP cytidine 5'-phosphotransferase | Cytidine + ITP -> CMP + IDP + H+ | cytosol | - | k141_22_2 | -